Urea cycle in Enterococcus faecalis Ned10
Subsystem of AGORA2 Enterococcus faecalis Ned10, a genome-scale metabolic model of Enterococcus faecalis Ned10, version 2.01. It holds 4 reactions and 1 gene.

1. L-Glutamate 5-Semialdehyde Dehydratase (Spontaneous) (G5SADs)
   L-Glutamate 5-semialdehyde -> 1-Pyrroline-5-carboxylate + H2O + H+  (cytosol)
   Rhea 28237; KEGG R03314; MetaNetX MNXR99897

2. ornithine carbamoyltransferase (OCBT), EC 2.1.3.3
   Carbamoyl phosphate + Ornithine <-> L-citrulline + H+ + phosphate  (cytosol)
   Genes: 1158657.3.151_21.peg
   MetaNetX MNXR51003

3. Ornithine Decarboxylase (ORNDC), EC 4.1.1.17
   H+ + Ornithine -> CO2 + Putrescine  (cytosol)
   Rhea 22967; KEGG R00670; MetaNetX MNXR102209

4. Spermidine Synthase (SPMS), EC 2.5.1.16
   S-Adenosylmethioninamine + Putrescine -> 5-Methylthioadenosine + H+ + Spermidine  (cytosol)
   KEGG R01920; MetaNetX MNXR95860